Pathway: Thiamine metabolism - Mycoplasmopsis synoviae ATCC 25204
KEGG pathway mso00730
Organism: Mycoplasmopsis synoviae ATCC 25204 (Prokaryotes > Bacteria > Mycoplasmatota > Mycoplasmopsis)
The steps and any description are KEGG's general ones. This genome's genes are matched to them by orthology.
Only part of this genome's gene assignments is listed here.
Class: Metabolism > Metabolism of cofactors and vitamins

Reactions
* Adenylyl-[sulfur-carrier protein] => Thiocarboxy-[sulfur-carrier protein]. [Enzyme]-S-sulfanylcysteine + Adenylyl-[sulfur-carrier protein] + Reduced acceptor <=> AMP + Thiocarboxy-[sulfur-carrier protein] + [Enzyme]-cysteine + Acceptor (R07461, EC 2.8.1.4). Catalysed by tRNA uracil 4-sulfurtransferase: VY93_02760.
* Thiamin monophosphate => Thiamine. Thiamin monophosphate + H2O <=> Thiamine + Orthophosphate (R02135, EC 3.1.3.100). Catalysed by ribosome biogenesis GTPase / thiamine phosphate phosphatase: VY93_00650.
* Thiamin diphosphate => Thiamin monophosphate. Thiamin diphosphate + H2O <=> Thiamin monophosphate + Orthophosphate (R00615, EC 3.6.1.-). Catalysed by ribosome biogenesis GTPase / thiamine phosphate phosphatase: VY93_00650.
* Thiamin diphosphate => Thiamin triphosphate. Thiamin diphosphate + ADP <=> Thiamin triphosphate + AMP (R11319, EC 2.7.4.3). Catalysed by adenylate kinase: VY93_03190.
